Thiamine metabolism in Lactiplantibacillus plantarum subsp. plantarum
Subsystem of Lactobacillus plantarum subsp. plantarum strain SRCM100434 (Tjmoutinho/Lactobacillus), a genome-scale metabolic model of Lactiplantibacillus plantarum subsp. plantarum. It holds 8 reactions and 7 genes.
The model file names no subsystems; reactions are grouped by the subsystem or pathway that their identifiers have in BiGG, VMH, KEGG or MetaCyc, so a group may be only a fragment of its pathway.

reaction | equation | compartment | EC | gene rule | PMID
ATP:thiamine diphosphotransferase | ATP + Thiamin <=> AMP + TPP + H+ | cytosol | 2.7.6.2 | 337330_._19_._peg_._1680 | -
ATP:thiamin-phosphate phosphotransferase | ATP + H+ + Thiamine phosphate <=> ADP + TPP | cytosol | 2.7.4.16 | 337330_._19_._peg_._1586 | -
Thiamin hydrolase | H2O + Thiamin => H+ + Toxopyrimidine + 4-Methyl-5--2-hydroxyethyl-thiazole | cytosol | 3.5.99.2 | 337330_._19_._peg_._2853 | -
ATP:4-amino-5-hydroxymethyl-2-methylpyrimidine 5-phosphotransferase | ATP + Toxopyrimidine <=> ADP + H+ + 4-Amino-5-phosphomethyl-2-methylpyrimidine | cytosol | 2.7.1.49 | 337330_._19_._peg_._2958 | -
ATP:4-amino-2-methyl-5-phosphomethylpyrimidine phosphotransferase | ATP + H+ + 4-Amino-5-phosphomethyl-2-methylpyrimidine <=> ADP + 4-Amino-2-methyl-5-diphosphomethylpyrimidine | cytosol | 2.7.4.7 | 337330_._19_._peg_._2958 | -
2-methyl-4-amino-5-hydroxymethylpyrimidine-diphosphate:4-methyl-5-(2-phosphoethyl)-thiazole 2-methyl-4-aminopyridine-5-methenyltransferase | 4-Methyl-5--2-phosphoethyl-thiazole + 4-Amino-2-methyl-5-diphosphomethylpyrimidine <=> PPi + Thiamine phosphate | cytosol | 2.5.1.3 | 337330_._19_._peg_._2957 | -
ATP:4-methyl-5-(2-hydroxyethyl)-thiazole 2-phosphotransferase | ATP + 4-Methyl-5--2-hydroxyethyl-thiazole <=> ADP + H+ + 4-Methyl-5--2-phosphoethyl-thiazole | cytosol | 2.7.1.50 | 337330_._19_._peg_._2959 | -
1-Deoxy-D-xylulose-5-phosphate pyruvate-lyase (carboxylating) | Pyruvate + H+ + Glyceraldehyde3-phosphate => CO2 + 1-deoxy-D-xylulose5-phosphate | cytosol | 2.2.1.7 | 337330_._19_._peg_._865 | -